One subsystem of Model Exported from COBRA Toolbox (Rimmi-K/chkn26), a genome-scale metabolic model of an organism or community that the file does not name: 59 reactions and 12 genes.
The model file names no subsystems; reactions are grouped by the subsystem or pathway that their identifiers have in BiGG, VMH, KEGG or MetaCyc, so a group may be only a fragment of its pathway.

1. beta-N-acetylglucosaminylglycopeptide beta-1,4-galactosyltransferase, Golgi, EC 2.4.1.38
   Core 4 + 2 UDP-D-galactose(2-) -> 2 H+ + keratan sulfate II biosynthesis, precursor 1 + 2 UDP  (Golgi Apparatus)
   Genes: G_396121 [B4GALT1] or G_418342 [B4GALTL] or G_396122 [B4GALT2]

2. beta-galactoside alpha-2,3-sialyltransferase, EC 2.4.99.4
   CMP-N-acetyl-beta-neuraminate(2-) + keratan sulfate II biosynthesis, precursor 1 -> CMP + H+ + keratan sulfate II boisynthesis, precursor 2  (Golgi Apparatus)
   Genes: G_396140 [ST3GAL1] or G_395139 [ST3GAL2]

3. N-acetyllactosaminide beta-1,3-N-acetylglucosaminyltransferase, Golgi apparatus, EC 2.4.1.149
   keratan sulfate II boisynthesis, precursor 2 + UDP-N-acetyl-alpha-D-glucosamine(2-) -> H+ + keratan sulfate II biosynthesis, precursor 3 + UDP  (Golgi Apparatus)
   Genes: G_421286 [B3GNT2]

4. beta-N-acetylglucosaminylglycopeptide beta-1,4-galactosyltransferase, Golgi, EC 2.4.1.38
   keratan sulfate II biosynthesis, precursor 3 + UDP-D-galactose(2-) -> H+ + keratan sulfate II biosynthesis, precursor 4 + UDP  (Golgi Apparatus)
   Genes: G_396121 [B4GALT1] or G_418342 [B4GALTL] or G_396122 [B4GALT2]

5. N-acetyllactosaminide beta-1,3-N-acetylglucosaminyltransferase, Golgi apparatus, EC 2.4.1.149
   keratan sulfate II biosynthesis, precursor 4 + UDP-N-acetyl-alpha-D-glucosamine(2-) -> H+ + keratan sulfate II biosynthesis, precursor 5 + UDP  (Golgi Apparatus)
   Genes: G_421286 [B3GNT2]

6. galactose/N-acetylglucosamine 6-O-sulfotransferase, Golgi apparatus
   keratan sulfate II biosynthesis, precursor 5 + (2R,3S,4R,5R)-5-(6-amino-9H-purin-9-yl)-4-hydroxy-2-({[(sulfonatooxy)phosphinato]oxy}methyl)oxolan-3-yl phosphate -> H+ + keratan sulfate II biosynthesis, precursor 6 + adenosine 3,5-bismonophosphate(4-)  (Golgi Apparatus)
   Genes: G_429123 [CHST2] or G_427567 [CHST4] or G_770257 [CHST6]

7. beta-N-acetylglucosaminylglycopeptide beta-1,4-galactosyltransferase, Golgi, EC 2.4.1.38
   keratan sulfate II biosynthesis, precursor 6 + UDP-D-galactose(2-) -> H+ + keratan sulfate II biosynthesis, precursor 7 + UDP  (Golgi Apparatus)
   Genes: G_396121 [B4GALT1] or G_418342 [B4GALTL] or G_396122 [B4GALT2]

8. N-acetyllactosaminide beta-1,3-N-acetylglucosaminyltransferase, Golgi apparatus, EC 2.4.1.149
   keratan sulfate II biosynthesis, precursor 7 + UDP-N-acetyl-alpha-D-glucosamine(2-) -> H+ + keratan sulfate II biosynthesis, precursor 8 + UDP  (Golgi Apparatus)
   Genes: G_421286 [B3GNT2]

9. galactose/N-acetylglucosamine 6-O-sulfotransferase, Golgi apparatus
   keratan sulfate II biosynthesis, precursor 8 + (2R,3S,4R,5R)-5-(6-amino-9H-purin-9-yl)-4-hydroxy-2-({[(sulfonatooxy)phosphinato]oxy}methyl)oxolan-3-yl phosphate -> H+ + keratan sulfate II biosynthesis, precursor 9 + adenosine 3,5-bismonophosphate(4-)  (Golgi Apparatus)
   Genes: G_429123 [CHST2] or G_427567 [CHST4] or G_770257 [CHST6]

10. beta-N-acetylglucosaminylglycopeptide beta-1,4-galactosyltransferase, Golgi, EC 2.4.1.38
   keratan sulfate II biosynthesis, precursor 9 + UDP-D-galactose(2-) -> H+ + keratan sulfate II biosynthesis, precursor 10 + UDP  (Golgi Apparatus)
   Genes: G_396121 [B4GALT1] or G_418342 [B4GALTL] or G_396122 [B4GALT2]

11. galactose/N-acetylglucosamine 6-O-sulfotransferase, Golgi apparatus
   keratan sulfate II biosynthesis, precursor 10 + (2R,3S,4R,5R)-5-(6-amino-9H-purin-9-yl)-4-hydroxy-2-({[(sulfonatooxy)phosphinato]oxy}methyl)oxolan-3-yl phosphate -> H+ + keratan sulfate II (core 4-linked) + adenosine 3,5-bismonophosphate(4-)  (Golgi Apparatus)
   Genes: G_428866 [CHST1] or G_396018 [CHST3]

12. beta-galactoside alpha-2,3-sialyltransferase (core 2), EC 2.4.99.4
   CMP-N-acetyl-beta-neuraminate(2-) + Core 2 -> CMP + H+ + keratan sulfate II biosynthesis, precursor 1  (Golgi Apparatus)
   Genes: G_396140 [ST3GAL1] or G_395139 [ST3GAL2]

13. beta-N-acetylglucosaminylglycopeptide beta-1,4-galactosyltransferase, Golgi, EC 2.4.1.38
   keratan sulfate II biosynthesis, precursor 1 + UDP-D-galactose(2-) -> H+ + keratan sulfate II biosynthesis, precursor 2 + UDP  (Golgi Apparatus)
   Genes: G_396121 [B4GALT1] or G_418342 [B4GALTL] or G_396122 [B4GALT2]

14. N-acetyllactosaminide beta-1,3-N-acetylglucosaminyltransferase, Golgi apparatus, EC 2.4.1.149
   keratan sulfate II biosynthesis, precursor 2 + UDP-N-acetyl-alpha-D-glucosamine(2-) -> H+ + keratan sulfate II biosynthesis, precursor 3 + UDP  (Golgi Apparatus)
   Genes: G_421286 [B3GNT2]

15. beta-N-acetylglucosaminylglycopeptide beta-1,4-galactosyltransferase, Golgi, EC 2.4.1.38
   keratan sulfate II biosynthesis, precursor 3 + UDP-D-galactose(2-) -> H+ + keratan sulfate II biosynthesis, precursor 4 + UDP  (Golgi Apparatus)
   Genes: G_396121 [B4GALT1] or G_418342 [B4GALTL] or G_396122 [B4GALT2]

16. N-acetyllactosaminide beta-1,3-N-acetylglucosaminyltransferase, Golgi apparatus, EC 2.4.1.149
   keratan sulfate II biosynthesis, precursor 4 + UDP-N-acetyl-alpha-D-glucosamine(2-) -> H+ + keratan sulfate II biosynthesis, precursor 5 + UDP  (Golgi Apparatus)
   Genes: G_421286 [B3GNT2]

17. galactose/N-acetylglucosamine 6-O-sulfotransferase, Golgi apparatus
   keratan sulfate II biosynthesis, precursor 5 + (2R,3S,4R,5R)-5-(6-amino-9H-purin-9-yl)-4-hydroxy-2-({[(sulfonatooxy)phosphinato]oxy}methyl)oxolan-3-yl phosphate -> H+ + keratan sulfate II biosynthesis, precursor 6 + adenosine 3,5-bismonophosphate(4-)  (Golgi Apparatus)
   Genes: G_429123 [CHST2] or G_427567 [CHST4] or G_770257 [CHST6]

18. beta-N-acetylglucosaminylglycopeptide beta-1,4-galactosyltransferase, Golgi, EC 2.4.1.38
   keratan sulfate II biosynthesis, precursor 6 + UDP-D-galactose(2-) -> H+ + keratan sulfate II biosynthesis, precursor 7 + UDP  (Golgi Apparatus)
   Genes: G_396121 [B4GALT1] or G_418342 [B4GALTL] or G_396122 [B4GALT2]

19. N-acetyllactosaminide beta-1,3-N-acetylglucosaminyltransferase, Golgi apparatus, EC 2.4.1.149
   keratan sulfate II biosynthesis, precursor 7 + UDP-N-acetyl-alpha-D-glucosamine(2-) -> H+ + keratan sulfate II biosynthesis, precursor 8 + UDP  (Golgi Apparatus)
   Genes: G_421286 [B3GNT2]

20. galactose/N-acetylglucosamine 6-O-sulfotransferase, Golgi apparatus
   keratan sulfate II biosynthesis, precursor 8 + (2R,3S,4R,5R)-5-(6-amino-9H-purin-9-yl)-4-hydroxy-2-({[(sulfonatooxy)phosphinato]oxy}methyl)oxolan-3-yl phosphate -> H+ + keratan sulfate II biosynthesis, precursor 9 + adenosine 3,5-bismonophosphate(4-)  (Golgi Apparatus)
   Genes: G_429123 [CHST2] or G_427567 [CHST4] or G_770257 [CHST6]

21. beta-N-acetylglucosaminylglycopeptide beta-1,4-galactosyltransferase, Golgi, EC 2.4.1.38
   keratan sulfate II biosynthesis, precursor 9 + UDP-D-galactose(2-) -> H+ + keratan sulfate II biosynthesis, precursor 10 + UDP  (Golgi Apparatus)
   Genes: G_396121 [B4GALT1] or G_418342 [B4GALTL] or G_396122 [B4GALT2]

22. galactose/N-acetylglucosamine 6-O-sulfotransferase, Golgi apparatus
   keratan sulfate II biosynthesis, precursor 10 + (2R,3S,4R,5R)-5-(6-amino-9H-purin-9-yl)-4-hydroxy-2-({[(sulfonatooxy)phosphinato]oxy}methyl)oxolan-3-yl phosphate -> H+ + keratan sulfate II (core 2-linked) + adenosine 3,5-bismonophosphate(4-)  (Golgi Apparatus)
   Genes: G_428866 [CHST1] or G_396018 [CHST3]

23. beta-galactoside alpha-2,3-sialyltransferase (complex N-glycan), EC 2.4.99.6
   CMP-N-acetyl-beta-neuraminate(2-) + {[galactosyl-(1,4)-N-Acetyl-glucosaminyl-(1,2)-mannosyl-(1,3)-],[N-acetyl-glucosaminyl-(1,2)-mannosyl-(1,6)-]mannosyl-(1,4)-N-acetyl-glucosaminyl-(1,4)-[fucosyl-(1,6)]-N-acetyl-glucosaminyl}asparagine -> CMP + H+ + keratan sulfate I biosynthesis, precursor 1  (Golgi Apparatus)
   Genes: G_424572 [ST3GAL3]

24. N-acetyllactosaminide beta-1,3-N-acetylglucosaminyltransferase, Golgi apparatus, EC 2.4.1.149
   keratan sulfate I biosynthesis, precursor 1 + UDP-N-acetyl-alpha-D-glucosamine(2-) -> H+ + keratan sulfate I biosynthesis, precursor 2 + UDP  (Golgi Apparatus)
   Genes: G_421286 [B3GNT2]

25. beta-N-acetylglucosaminylglycopeptide beta-1,4-galactosyltransferase, Golgi, EC 2.4.1.38
   keratan sulfate I biosynthesis, precursor 2 + UDP-D-galactose(2-) -> H+ + keratan sulfate I biosynthesis, precursor 3 + UDP  (Golgi Apparatus)
   Genes: G_396121 [B4GALT1] or G_418342 [B4GALTL] or G_396122 [B4GALT2]

26. N-acetyllactosaminide beta-1,3-N-acetylglucosaminyltransferase, Golgi apparatus, EC 2.4.1.149
   keratan sulfate I biosynthesis, precursor 3 + UDP-N-acetyl-alpha-D-glucosamine(2-) -> H+ + keratan sulfate I biosynthesis, precursor 4 + UDP  (Golgi Apparatus)
   Genes: G_421286 [B3GNT2]

27. galactose/N-acetylglucosamine 6-O-sulfotransferase, Golgi apparatus
   keratan sulfate I biosynthesis, precursor 4 + (2R,3S,4R,5R)-5-(6-amino-9H-purin-9-yl)-4-hydroxy-2-({[(sulfonatooxy)phosphinato]oxy}methyl)oxolan-3-yl phosphate -> H+ + keratan sulfate I biosynthesis, precursor 5 + adenosine 3,5-bismonophosphate(4-)  (Golgi Apparatus)
   Genes: G_429123 [CHST2] or G_427567 [CHST4] or G_770257 [CHST6]

28. beta-N-acetylglucosaminylglycopeptide beta-1,4-galactosyltransferase, Golgi, EC 2.4.1.38
   keratan sulfate I biosynthesis, precursor 5 + UDP-D-galactose(2-) -> H+ + keratan sulfate I biosynthesis, precursor 6 + UDP  (Golgi Apparatus)
   Genes: G_396121 [B4GALT1] or G_418342 [B4GALTL] or G_396122 [B4GALT2]

29. N-acetyllactosaminide beta-1,3-N-acetylglucosaminyltransferase, Golgi apparatus, EC 2.4.1.149
   keratan sulfate I biosynthesis, precursor 6 + UDP-N-acetyl-alpha-D-glucosamine(2-) -> H+ + keratan sulfate I biosynthesis, precursor 7 + UDP  (Golgi Apparatus)
   Genes: G_421286 [B3GNT2]

30. galactose/N-acetylglucosamine 6-O-sulfotransferase, Golgi apparatus
   keratan sulfate I biosynthesis, precursor 7 + (2R,3S,4R,5R)-5-(6-amino-9H-purin-9-yl)-4-hydroxy-2-({[(sulfonatooxy)phosphinato]oxy}methyl)oxolan-3-yl phosphate -> H+ + keratan sulfate I biosynthesis, precursor 8 + adenosine 3,5-bismonophosphate(4-)  (Golgi Apparatus)
   Genes: G_429123 [CHST2] or G_427567 [CHST4] or G_770257 [CHST6]

31. beta-N-acetylglucosaminylglycopeptide beta-1,4-galactosyltransferase, Golgi, EC 2.4.1.38
   keratan sulfate I biosynthesis, precursor 8 + UDP-D-galactose(2-) -> H+ + keratan sulfate I biosynthesis, precursor 9 + UDP  (Golgi Apparatus)
   Genes: G_396121 [B4GALT1] or G_418342 [B4GALTL] or G_396122 [B4GALT2]

32. N-acetyllactosaminide beta-1,3-N-acetylglucosaminyltransferase, Golgi apparatus, EC 2.4.1.149
   keratan sulfate I biosynthesis, precursor 9 + UDP-N-acetyl-alpha-D-glucosamine(2-) -> H+ + keratan sulfate I biosynthesis, precursor 10 + UDP  (Golgi Apparatus)
   Genes: G_421286 [B3GNT2]

33. galactose/N-acetylglucosamine 6-O-sulfotransferase, Golgi apparatus
   keratan sulfate I biosynthesis, precursor 10 + (2R,3S,4R,5R)-5-(6-amino-9H-purin-9-yl)-4-hydroxy-2-({[(sulfonatooxy)phosphinato]oxy}methyl)oxolan-3-yl phosphate -> H+ + keratan sulfate I biosynthesis, precursor 11 + adenosine 3,5-bismonophosphate(4-)  (Golgi Apparatus)
   Genes: G_429123 [CHST2] or G_427567 [CHST4] or G_770257 [CHST6]

34. beta-N-acetylglucosaminylglycopeptide beta-1,4-galactosyltransferase, Golgi, EC 2.4.1.38
   keratan sulfate I biosynthesis, precursor 11 + UDP-D-galactose(2-) -> H+ + keratan sulfate I biosynthesis, precursor 12 + UDP  (Golgi Apparatus)
   Genes: G_396121 [B4GALT1] or G_418342 [B4GALTL] or G_396122 [B4GALT2]

35. N-acetyllactosaminide beta-1,3-N-acetylglucosaminyltransferase, Golgi apparatus, EC 2.4.1.149
   keratan sulfate I biosynthesis, precursor 12 + UDP-N-acetyl-alpha-D-glucosamine(2-) -> H+ + keratan sulfate I biosynthesis, precursor 13 + UDP  (Golgi Apparatus)
   Genes: G_421286 [B3GNT2]

36. galactose/N-acetylglucosamine 6-O-sulfotransferase, Golgi apparatus
   keratan sulfate I biosynthesis, precursor 13 + (2R,3S,4R,5R)-5-(6-amino-9H-purin-9-yl)-4-hydroxy-2-({[(sulfonatooxy)phosphinato]oxy}methyl)oxolan-3-yl phosphate -> H+ + keratan sulfate I biosynthesis, precursor 14 + adenosine 3,5-bismonophosphate(4-)  (Golgi Apparatus)
   Genes: G_429123 [CHST2] or G_427567 [CHST4] or G_770257 [CHST6]

37. beta-N-acetylglucosaminylglycopeptide beta-1,4-galactosyltransferase, Golgi, EC 2.4.1.38
   keratan sulfate I biosynthesis, precursor 14 + UDP-D-galactose(2-) -> H+ + keratan sulfate I biosynthesis, precursor 15 + UDP  (Golgi Apparatus)
   Genes: G_396121 [B4GALT1] or G_418342 [B4GALTL] or G_396122 [B4GALT2]

38. N-acetyllactosaminide beta-1,3-N-acetylglucosaminyltransferase, Golgi apparatus, EC 2.4.1.149
   keratan sulfate I biosynthesis, precursor 15 + UDP-N-acetyl-alpha-D-glucosamine(2-) -> H+ + keratan sulfate I biosynthesis, precursor 16 + UDP  (Golgi Apparatus)
   Genes: G_421286 [B3GNT2]

39. galactose/N-acetylglucosamine 6-O-sulfotransferase, Golgi apparatus
   keratan sulfate I biosynthesis, precursor 16 + (2R,3S,4R,5R)-5-(6-amino-9H-purin-9-yl)-4-hydroxy-2-({[(sulfonatooxy)phosphinato]oxy}methyl)oxolan-3-yl phosphate -> H+ + keratan sulfate I biosynthesis, precursor 17 + adenosine 3,5-bismonophosphate(4-)  (Golgi Apparatus)
   Genes: G_429123 [CHST2] or G_427567 [CHST4] or G_770257 [CHST6]

40. beta-N-acetylglucosaminylglycopeptide beta-1,4-galactosyltransferase, Golgi, EC 2.4.1.38
   keratan sulfate I biosynthesis, precursor 17 + UDP-D-galactose(2-) -> H+ + keratan sulfate I biosynthesis, precursor 18 + UDP  (Golgi Apparatus)
   Genes: G_396121 [B4GALT1] or G_418342 [B4GALTL] or G_396122 [B4GALT2]

41. N-acetyllactosaminide beta-1,3-N-acetylglucosaminyltransferase, Golgi apparatus, EC 2.4.1.149
   keratan sulfate I biosynthesis, precursor 18 + UDP-N-acetyl-alpha-D-glucosamine(2-) -> H+ + keratan sulfate I biosynthesis, precursor 19 + UDP  (Golgi Apparatus)
   Genes: G_421286 [B3GNT2]

42. galactose/N-acetylglucosamine 6-O-sulfotransferase, Golgi apparatus
   keratan sulfate I biosynthesis, precursor 19 + (2R,3S,4R,5R)-5-(6-amino-9H-purin-9-yl)-4-hydroxy-2-({[(sulfonatooxy)phosphinato]oxy}methyl)oxolan-3-yl phosphate -> H+ + keratan sulfate I biosynthesis, precursor 20 + adenosine 3,5-bismonophosphate(4-)  (Golgi Apparatus)
   Genes: G_429123 [CHST2] or G_427567 [CHST4] or G_770257 [CHST6]

43. beta-N-acetylglucosaminylglycopeptide beta-1,4-galactosyltransferase, Golgi, EC 2.4.1.38
   keratan sulfate I biosynthesis, precursor 20 + UDP-D-galactose(2-) -> H+ + keratan sulfate I biosynthesis, precursor 21 + UDP  (Golgi Apparatus)
   Genes: G_396121 [B4GALT1] or G_418342 [B4GALTL] or G_396122 [B4GALT2]

44. N-acetyllactosaminide beta-1,3-N-acetylglucosaminyltransferase, Golgi apparatus, EC 2.4.1.149
   keratan sulfate I biosynthesis, precursor 21 + UDP-N-acetyl-alpha-D-glucosamine(2-) -> H+ + keratan sulfate I biosynthesis, precursor 22 + UDP  (Golgi Apparatus)
   Genes: G_421286 [B3GNT2]

45. galactose/N-acetylglucosamine 6-O-sulfotransferase, Golgi apparatus
   keratan sulfate I biosynthesis, precursor 22 + (2R,3S,4R,5R)-5-(6-amino-9H-purin-9-yl)-4-hydroxy-2-({[(sulfonatooxy)phosphinato]oxy}methyl)oxolan-3-yl phosphate -> H+ + keratan sulfate I biosynthesis, precursor 23 + adenosine 3,5-bismonophosphate(4-)  (Golgi Apparatus)
   Genes: G_429123 [CHST2] or G_427567 [CHST4] or G_770257 [CHST6]

46. beta-N-acetylglucosaminylglycopeptide beta-1,4-galactosyltransferase, Golgi, EC 2.4.1.38
   keratan sulfate I biosynthesis, precursor 23 + UDP-D-galactose(2-) -> H+ + keratan sulfate I biosynthesis, precursor 24 + UDP  (Golgi Apparatus)
   Genes: G_396121 [B4GALT1] or G_418342 [B4GALTL] or G_396122 [B4GALT2]

47. N-acetyllactosaminide beta-1,3-N-acetylglucosaminyltransferase, Golgi apparatus, EC 2.4.1.149
   keratan sulfate I biosynthesis, precursor 24 + UDP-N-acetyl-alpha-D-glucosamine(2-) -> H+ + keratan sulfate I biosynthesis, precursor 25 + UDP  (Golgi Apparatus)
   Genes: G_421286 [B3GNT2]

48. galactose/N-acetylglucosamine 6-O-sulfotransferase, Golgi apparatus
   keratan sulfate I biosynthesis, precursor 25 + (2R,3S,4R,5R)-5-(6-amino-9H-purin-9-yl)-4-hydroxy-2-({[(sulfonatooxy)phosphinato]oxy}methyl)oxolan-3-yl phosphate -> H+ + keratan sulfate I biosynthesis, precursor 26 + adenosine 3,5-bismonophosphate(4-)  (Golgi Apparatus)
   Genes: G_429123 [CHST2] or G_427567 [CHST4] or G_770257 [CHST6]

49. beta-N-acetylglucosaminylglycopeptide beta-1,4-galactosyltransferase, Golgi, EC 2.4.1.38
   keratan sulfate I biosynthesis, precursor 26 + UDP-D-galactose(2-) -> H+ + keratan sulfate I biosynthesis, precursor 27 + UDP  (Golgi Apparatus)
   Genes: G_396121 [B4GALT1] or G_418342 [B4GALTL] or G_396122 [B4GALT2]

50. N-acetyllactosaminide beta-1,3-N-acetylglucosaminyltransferase, Golgi apparatus, EC 2.4.1.149
   keratan sulfate I biosynthesis, precursor 27 + UDP-N-acetyl-alpha-D-glucosamine(2-) -> H+ + keratan sulfate I biosynthesis, precursor 28 + UDP  (Golgi Apparatus)
   Genes: G_421286 [B3GNT2]

51. galactose/N-acetylglucosamine 6-O-sulfotransferase, Golgi apparatus
   keratan sulfate I biosynthesis, precursor 28 + (2R,3S,4R,5R)-5-(6-amino-9H-purin-9-yl)-4-hydroxy-2-({[(sulfonatooxy)phosphinato]oxy}methyl)oxolan-3-yl phosphate -> H+ + keratan sulfate I biosynthesis, precursor 29 + adenosine 3,5-bismonophosphate(4-)  (Golgi Apparatus)
   Genes: G_429123 [CHST2] or G_427567 [CHST4] or G_770257 [CHST6]

52. beta-N-acetylglucosaminylglycopeptide beta-1,4-galactosyltransferase, Golgi, EC 2.4.1.38
   keratan sulfate I biosynthesis, precursor 29 + UDP-D-galactose(2-) -> H+ + keratan sulfate I biosynthesis, precursor 30 + UDP  (Golgi Apparatus)
   Genes: G_396121 [B4GALT1] or G_418342 [B4GALTL] or G_396122 [B4GALT2]

53. N-acetyllactosaminide beta-1,3-N-acetylglucosaminyltransferase, Golgi apparatus, EC 2.4.1.149
   keratan sulfate I biosynthesis, precursor 30 + UDP-N-acetyl-alpha-D-glucosamine(2-) -> H+ + keratan sulfate I biosynthesis, precursor 31 + UDP  (Golgi Apparatus)
   Genes: G_421286 [B3GNT2]

54. galactose/N-acetylglucosamine 6-O-sulfotransferase, Golgi apparatus
   keratan sulfate I biosynthesis, precursor 31 + (2R,3S,4R,5R)-5-(6-amino-9H-purin-9-yl)-4-hydroxy-2-({[(sulfonatooxy)phosphinato]oxy}methyl)oxolan-3-yl phosphate -> H+ + keratan sulfate I biosynthesis, precursor 32 + adenosine 3,5-bismonophosphate(4-)  (Golgi Apparatus)
   Genes: G_770257 [CHST6] or G_427567 [CHST4] or G_429123 [CHST2]

55. beta-N-acetylglucosaminylglycopeptide beta-1,4-galactosyltransferase, Golgi, EC 2.4.1.38
   keratan sulfate I biosynthesis, precursor 32 + UDP-D-galactose(2-) -> H+ + keratan sulfate I biosynthesis, precursor 33 + UDP  (Golgi Apparatus)
   Genes: G_396121 [B4GALT1] or G_418342 [B4GALTL] or G_396122 [B4GALT2]

56. N-acetyllactosaminide beta-1,3-N-acetylglucosaminyltransferase, Golgi apparatus, EC 2.4.1.149
   keratan sulfate I biosynthesis, precursor 33 + UDP-N-acetyl-alpha-D-glucosamine(2-) -> H+ + keratan sulfate I biosynthesis, precursor 34 + UDP  (Golgi Apparatus)
   Genes: G_421286 [B3GNT2]

57. galactose/N-acetylglucosamine 6-O-sulfotransferase, Golgi apparatus
   keratan sulfate I biosynthesis, precursor 34 + (2R,3S,4R,5R)-5-(6-amino-9H-purin-9-yl)-4-hydroxy-2-({[(sulfonatooxy)phosphinato]oxy}methyl)oxolan-3-yl phosphate -> H+ + keratan sulfate I biosynthesis, precursor 35 + adenosine 3,5-bismonophosphate(4-)  (Golgi Apparatus)
   Genes: G_429123 [CHST2] or G_427567 [CHST4] or G_770257 [CHST6]

58. beta-N-acetylglucosaminylglycopeptide beta-1,4-galactosyltransferase, Golgi, EC 2.4.1.38
   keratan sulfate I biosynthesis, precursor 35 + UDP-D-galactose(2-) -> H+ + keratan sulfate I biosynthesis, precursor 36 + UDP  (Golgi Apparatus)
   Genes: G_396121 [B4GALT1] or G_418342 [B4GALTL] or G_396122 [B4GALT2]

59. galactose/N-acetylglucosamine 6-O-sulfotransferase, Golgi apparatus
   keratan sulfate I biosynthesis, precursor 36 + (2R,3S,4R,5R)-5-(6-amino-9H-purin-9-yl)-4-hydroxy-2-({[(sulfonatooxy)phosphinato]oxy}methyl)oxolan-3-yl phosphate -> H+ + keratan sulfate I + adenosine 3,5-bismonophosphate(4-)  (Golgi Apparatus)
   Genes: G_428866 [CHST1] or G_396018 [CHST3]

Genes: G_421286, G_396121, G_418342, G_396122, G_396140, G_395139, G_424572, G_429123, G_427567, G_770257, G_428866, G_396018

Subsystem: Keratan sulfate biosynthesis